One subsystem of bin60.mdl (vicru93/Community-scale-metabolic-modelling-in-AD), a genome-scale metabolic model of an organism or community that the file does not name: 12 reactions and 2 genes.
The model file names no subsystems; reactions are grouped by the subsystem or pathway that their identifiers have in BiGG, VMH, KEGG or MetaCyc, so a group may be only a fragment of its pathway.

reaction | equation | compartment | EC | gene rule | PMID
(R)-3-Hydroxytetradecanoly-[acyl-carrier-protein]:UDP-N-acetyl-glucosamine 3-O-(3-hydroxytetradecanoyl)transferase | UDP-N-acetylglucosamine + H+ + HMA => UDP-3-O-(beta-hydroxymyristoyl)-N-acetylglucosamine + ACP | cytosol | 2.3.1.129 | bin60.fa_assembly.RAST.CDS.216 and bin60.fa_assembly.RAST.CDS.216_mRNA | -
UDP-3-O-[(3R)-3-hydroxymyristoyl]-N-acetylglucosamine amidohydrolase | H2O + UDP-3-O-(beta-hydroxymyristoyl)-N-acetylglucosamine => Acetate + UDP-3-O-(beta-hydroxymyristoyl)-D-glucosamine | cytosol | 3.5.1.108 | - | -
(3R)-3-hydroxymyristoyl-[acyl-carrier protein]:UDP-3-O-[(3R)-3-hydroxymyristoyl]-alpha-D-glucosamine N-acetyltransferase | UDP-3-O-(beta-hydroxymyristoyl)-D-glucosamine + HMA => UDP-2,3-bis(3-hydroxytetradecanoyl)glucosamine + ACP | cytosol | 2.3.1.191 | - | -
UDP-2,3-bis(3-hydroxytetradecanoyl)glucosamine:2,3-bis-(3-hydroxytetradecanoyl)-alpha-D-glucosaminyl-1-phosphate 2,3-bis(3-hydroxytetradecanoyl)-glucosaminyltransferase | UDP-2,3-bis(3-hydroxytetradecanoyl)glucosamine + Lipid X => UDP + Lipid A disaccharide | cytosol | 2.4.1.182 | - | -
ATP:2,3,2',3'-tetrakis(3-hydroxytetradecanoyl)-D-glucosaminyl-beta-D-1,6-glucosaminyl-alpha-phosphate 4-O'-phosphotransferase | Lipid A disaccharide + ATP => Lipid IV(A) + ADP + H+ | cytosol | 2.7.1.130 | - | -
CMP-3-deoxy-D-manno-oct-2-ulosonate:lipid IVA 3-deoxy-D-manno-oct-2-ulosonate transferase | CMP-KDO + Lipid IV(A) => CMP + H+ + KDO-lipid IV(A) | cytosol | 2.4.99.12 | - | -
CMP-3-deoxy-D-manno-oct-2-ulosonate:(KDO)-lipid IVA 3-deoxy-D-manno-oct-2-ulosonate transferase | KDO-lipid IV(A) + CMP-KDO => CMP + H+ + kdo2-lipid iva | cytosol | 2.4.99.13 | - | -
Endotoxin Synthesis (lauroyl transferase) | kdo2-lipid iva + Dodecanoyl-ACP => Lauroyl-KDO2-lipid IV(A) + ACP | cytosol | 2.3.1.-, 2.3.1.241 | - | -
UDP-2,3-bis[(3R)-3-hydroxymyristoyl]-alpha-D-glucosamine 2,3-bis[(3R)-3-hydroxymyristoyl]-beta-D-glucosaminyl 1-phosphate phosphohydrolase | H2O + UDP-2,3-bis(3-hydroxytetradecanoyl)glucosamine => 2 H+ + UMP + Lipid X | cytosol | 3.6.1.54 | - | -
phosphoenolpyruvate:D-arabinose-5-phosphate C-(1-carboxyvinyl)transferase (phosphate-hydrolysing, 2-carboxy-2-oxoethyl-forming) | H2O + Phosphoenolpyruvate + D-Arabinose5-phosphate => 3-Deoxy-D-manno-octulosonate8-phosphate + Phosphate | cytosol | 2.5.1.55, 4.1.2.16 | - | -
3-Deoxy-D-manno-octulosonate-8-phosphate 8-phosphohydrolase | H2O + 3-Deoxy-D-manno-octulosonate8-phosphate => KDO + Phosphate | cytosol | 3.1.3.45 | - | -
CTP:3-deoxy-D-manno-octulosonate cytidylyltransferase | CTP + KDO => CMP-KDO + PPi + H+ | cytosol | 2.7.7.38 | - | -

Subsystem: Lipopolysaccharide biosynthesis